Organism: Escherichia coli
Category: Metabolic

## Description
Phospholipids are membrane components in E. coli. The major phospholipids of E. coli are phosphatidylethanolamine, phosphatidylglycerol and cardiolipin. All phospholipids contain sn-glycerol-3-phosphate esterified with fatty acids at the sn-1 and sn-2 positions. The reaction starts from a glycerone phosphate (dihydroxyacetone phosphate) produced in glycolysis. The glycerone phosphate is transformed to a sn-glycerol 3-phosphate (glycerol 3 phosphate) by NADPH driven glycerol-3-phosphate dehydrogenase. Sn-glycerol 3-phosphate is transformed to a 1-acyl-sn-glycerol 3-phosphate(1-oleyl-2-lyso-phosphatidate , 1-palmitoylglycerol 3-phosphate , 1-stearoyl-sn-glycerol 3-phosphate). This can be achieve by a sn-glycerol-3-phosphate 1-0-acyltransferase that interacts either with a long-chain acyl-CoA or with an acyl-[acp]. The 1-acyl-sn-glycerol 3-phosphate is transformed into a 1,2-diacyl-sn-glycerol 3-phosphate through a 1-acylglycerol-3-phosphate O-acyltransferase. This compound is then converted into a CPD-diacylglycerol through a CTP (phosphatidate cytididyltransferase. CPD-diacylglycerol can be transformed either to a L-1-phosphatidylserine or a L-1-phosphatidylglycerol-phosphate through a phosphatidylserine synthase or a phosphatidylglycerophosphate synthase respectively. The L-1-phosphatidylserine transforms into L-1-phosphatidylethanolamine through a phosphatidylserine decarboxylase, o the other hand L-1-phosphatidylglycerol-phosphate gets transformed into a L-1-phosphatidyl-glycerol through a phosphatidylglycerophosphatase. These 2 products combines produce a cardiolipin and a ethanolamine. The L-1 phosphatidyl-glycerol can also interact with cardiolipin synthase resulting in a glycerol and a cardiolipin.

## Metabolites
Carbon dioxide; CDP-DG(15:1(9Z)/15:1(9Z)); Coenzyme A; Cytidine monophosphate; Cytidine triphosphate; DG(15:1(9Z)/15:1(9Z)/0:0); Dihydroxyacetone phosphate; Ethanolamine; Glycerol 3-phosphate; Hydrogen Ion; L-Serine; LysoPA(15:1(9Z)/0:0); NADP; NADPH; PE(15:1(9Z)/15:1(9Z)); PG(15:1(9Z)/15:1(9Z)); PGP(15:1(9Z)/15:1(9Z)); Phosphate; PS(15:1(9Z)/15:1(9Z)); Pyrophosphate; Water

## References
PMID 26443744

Pathway: Phospholipid Biosynthesis CL(15:1(9Z)/15:1(9Z)/18:1(11Z)/22:1(9Z)) (PW761508)